A KEGG organism pathway
Organism: Bradyrhizobium sp. RDM4 (Prokaryotes > Bacteria > Alphaproteobacteria > Bradyrhizobium)
The steps and any description are KEGG's general ones. This genome's genes are matched to them by orthology.
Only part of this genome's gene assignments is listed here.

Genes:
- ACKN7S_09085: hydroxymethylglutaryl-CoA lyase [K01640; EC 4.1.3.4]
- ACKN7S_29630: hydroxymethylglutaryl-CoA lyase [K01640; EC 4.1.3.4]
- nudC (ACKN7S_06275): NAD+ diphosphatase [K03426; EC 3.6.1.22]

The pathway described above: Peroxisome - Bradyrhizobium sp. RDM4
KEGG pathway brar04146
Class: Cellular Processes > Transport and catabolism

Peroxisomes are essential organelles that play a key role in redox signalling and lipid homeostasis. They contribute to many crucial metabolic processes such as fatty acid oxidation, biosynthesis of ether lipids and free radical detoxification. The biogenesis of peroxisomes starts with the early peroxins PEX3, PEX16 and PEX19 and proceeds via several steps. The import of membrane proteins into peroxisomes needs PEX19 for recognition, targeting and insertion via docking at PEX3. Matrix proteins in the cytosol are recognized by peroxisomal targeting signals (PTS) and transported to the docking complex at the peroxisomal membrane. Peroxisomes' deficiencies lead to severe and often fatal inherited peroxisomal disorders (PD). PDs are usually classified in two groups. The first group is disorders of peroxisome biogenesis which include Zellweger syndrome, and the second group is single peroxisomal enzyme deficiencies.
